# Degradation of flavonoids - Streptomyces sp. N50
KEGG pathway strk00946
Organism: Streptomyces sp. N50 (Prokaryotes > Bacteria > Actinomycetota > Streptomyces)
Genes are placed on KEGG's reference pathway by orthology. The organism may not use every step.
Only part of this genome's gene assignments is listed here.
Class: Metabolism > Biosynthesis of other secondary metabolites

Reactions
- Daidzin => Daidzein. Daidzin + H2O <=> Daidzein + beta-D-Glucose (R13051, EC 3.2.1.21). Catalysed by beta-glucosidase: R2B38_32795; beta-glucosidase: R2B38_02080.
- Genistin => Genistein. Genistin + H2O <=> Genistein + beta-D-Glucose (R13052, EC 3.2.1.21). Catalysed by beta-glucosidase: R2B38_32795; beta-glucosidase: R2B38_02080.
- Isoquercitrin => Quercetin. Isoquercitrin + H2O <=> Quercetin + beta-D-Glucose (R13065, EC 3.2.1.21). Catalysed by beta-glucosidase: R2B38_32795; beta-glucosidase: R2B38_02080.
- Naringenin 7-O-beta-D-glucoside => Naringenin. Naringenin 7-O-beta-D-glucoside + H2O <=> Naringenin + beta-D-Glucose (R13081, EC 3.2.1.21). Catalysed by beta-glucosidase: R2B38_32795; beta-glucosidase: R2B38_02080.
